One subsystem of 352_03182016 (cdanielmachado/kefir_paper), a genome-scale metabolic model of an organism or community that the file does not name: 20 reactions and 21 genes.
The model file names no subsystems; reactions are grouped by the subsystem or pathway that their identifiers have in BiGG, VMH, KEGG or MetaCyc, so a group may be only a fragment of its pathway.

1. 3-deoxy-D-arabino-heptulosonate 7-phosphate synthetase, EC 2.5.1.54
   D-Erythrose 4-phosphate + H2O + Phosphoenolpyruvate => 2-Dehydro-3-deoxy-D-arabino-heptonate 7-phosphate + Phosphate  (cytosol)
   Genes: PROKKA_00375 or PROKKA_00908

2. 3-dehydroquinate synthase, EC 4.2.3.4
   2-Dehydro-3-deoxy-D-arabino-heptonate 7-phosphate => 3-Dehydroquinate + Phosphate  (cytosol)
   Genes: PROKKA_02026

3. 3-dehydroquinate dehydratase, irreversible, EC 4.2.1.10
   3-Dehydroquinate => 3-Dehydroshikimate + H2O  (cytosol)
   Genes: PROKKA_01486 or PROKKA_01605

4. Shikimate dehydrogenase, EC 1.1.1.25, 1.1.1.282
   3-Dehydroshikimate + H+ + NADPH <=> NADP+ + Shikimate  (cytosol)
   Genes: PROKKA_02025

5. Shikimate kinase, EC 2.7.1.71
   ATP + Shikimate => ADP + H+ + Shikimate 5-phosphate  (cytosol)
   Genes: PROKKA_02040

6. 3-phosphoshikimate 1-carboxyvinyltransferase, EC 2.5.1.19
   Phosphoenolpyruvate + Shikimate 5-phosphate <=> 5-O-(1-Carboxyvinyl)-3-phosphoshikimate + Phosphate  (cytosol)
   Genes: PROKKA_02039

7. Chorismate synthase, EC 4.2.3.5
   5-O-(1-Carboxyvinyl)-3-phosphoshikimate => Chorismate + Phosphate  (cytosol)
   Genes: PROKKA_02030

8. Anthranilate synthase, EC 4.1.3.27
   Chorismate + L-Glutamine => Anthranilate + L-Glutamate + H+ + Pyruvate  (cytosol)
   Genes: PROKKA_01428 and PROKKA_01429

9. Anthranilate phosphoribosyltransferase, EC 2.4.2.18
   Anthranilate + 5-Phospho-alpha-D-ribose 1-diphosphate => Diphosphate + N-(5-Phospho-D-ribosyl)anthranilate  (cytosol)
   Genes: PROKKA_01427

10. Phosphoribosylanthranilate isomerase (irreversible), EC 5.3.1.24
   N-(5-Phospho-D-ribosyl)anthranilate => 1-(2-Carboxyphenylamino)-1-deoxy-D-ribulose 5-phosphate  (cytosol)
   Genes: PROKKA_01425

11. Indole-3-glycerol-phosphate synthase, EC 4.1.1.48
   1-(2-Carboxyphenylamino)-1-deoxy-D-ribulose 5-phosphate + H+ => C'-(3-Indolyl)-glycerol 3-phosphate + CO2 + H2O  (cytosol)
   Genes: PROKKA_01426

12. Tryptophan synthase (indoleglycerol phosphate), EC 4.2.1.20
   C'-(3-Indolyl)-glycerol 3-phosphate + L-Serine => Glyceraldehyde 3-phosphate + H2O + L-Tryptophan  (cytosol)
   Genes: PROKKA_01422 and PROKKA_01423

13. Tryptophanase (L-tryptophan), EC 4.1.99.1
   H2O + L-Tryptophan <=> Indole + Ammonium + Pyruvate  (cytosol)

14. Tryptophan synthase (indole), EC 4.2.1.122, 4.2.1.20
   Indole + L-Serine => H2O + L-Tryptophan  (cytosol)
   Genes: PROKKA_01422 and PROKKA_01423

15. Phenylalanine transaminase, EC 2.6.1.1, 2.6.1.5, 2.6.1.57, 2.6.1.9
   2-Oxoglutarate + L-Phenylalanine <=> L-Glutamate + Phenylpyruvate  (cytosol)
   Genes: PROKKA_01019

16. Tyrosine transaminase, EC 2.6.1.1, 2.6.1.5, 2.6.1.57, 2.6.1.9
   2-Oxoglutarate + L-Tyrosine <=> 3-(4-Hydroxyphenyl)pyruvate + L-Glutamate  (cytosol)
   Genes: PROKKA_01019

17. Chorismate mutase, EC 5.4.99.5
   Chorismate => Prephenate  (cytosol)
   Genes: PROKKA_02597

18. Prephenate dehydrogenase, EC 1.3.1.12
   NAD+ + Prephenate => 3-(4-Hydroxyphenyl)pyruvate + CO2 + NADH  (cytosol)
   Genes: PROKKA_02038

19. Prephenate dehydratase, EC 4.2.1.51, 4.2.1.91
   H+ + Prephenate => CO2 + H2O + Phenylpyruvate  (cytosol)
   Genes: PROKKA_02041

20. Indole 3 pyruvate decarboxylase, EC 4.1.1.43, 4.1.1.74
   H+ + Indolepyruvate <=> CO2 + Indole 3 acetaldehyde  (cytosol)
   Genes: PROKKA_00300

Subsystem: Tyrosine, Tryptophan, and Phenylalanine Metabolism